# Metabolic pathways - Pandoraea faecigallinarum (part 9 of 9)
KEGG pathway pfg01100
Organism: Pandoraea faecigallinarum (Prokaryotes > Bacteria > Betaproteobacteria > Pandoraea)
Projected from a reference pathway through KEGG orthologs, so not all of it need apply to this organism.

Further reactions
  ADP-ribose <=> D-Ribose 5-phosphate. ADP-ribose + H2O <=> AMP + D-Ribose 5-phosphate (R01054, EC 3.6.1.13, 3.6.1.-). Catalysed by ADP-ribose diphosphatase: AB870_19835.
  Butanal <=> Butanoyl-CoA. Butanal + CoA + NAD+ <=> Butanoyl-CoA + NADH + H+ (R01172, EC 1.2.1.10). Catalysed by acetaldehyde dehydrogenase: AB870_18180.
  O-Acetyl-L-homoserine <=> L-Homocysteine. O-Acetyl-L-homoserine + Hydrogen sulfide <=> L-Homocysteine + Acetate (R01287, EC 2.5.1.49). Catalysed by O-acetylhomoserine (thiol)-lyase: AB870_01785, AB870_11715.
  5-Methylcytosine <=> Thymine. 5-Methylcytosine + H2O <=> Thymine + Ammonia (R01411, EC 3.5.4.1). Catalysed by cytosine/creatinine deaminase: AB870_25920.
  Cob(I)alamin <=> Cobamide coenzyme. ATP + Cob(I)alamin <=> Triphosphate + Cobamide coenzyme (R01492, EC 2.5.1.17). Catalysed by cob(I)alamin adenosyltransferase: AB870_06725; cob(I)alamin adenosyltransferase: AB870_05630.
  Deoxycytidine <=> dCMP. dCMP + H2O <=> Deoxycytidine + Orthophosphate (R01664, EC 3.1.3.5). Catalysed by 5'-nucleotidase: AB870_15290; 5'/3'-nucleotidase: AB870_20360.
  Pyridoxal <=> Pyridoxamine. Pyridoxamine + H2O + Oxygen <=> Pyridoxal + Ammonia + Hydrogen peroxide (R01710, EC 1.4.3.5). Catalysed by pyridoxamine 5'-phosphate oxidase: AB870_04800.
  Pyridoxal <=> Pyridoxine. Pyridoxine + Oxygen <=> Pyridoxal + Hydrogen peroxide (R01711, EC 1.4.3.5). Catalysed by pyridoxamine 5'-phosphate oxidase: AB870_04800.
  (R)-S-Lactoylglutathione <=> (R)-Lactate. (R)-S-Lactoylglutathione + H2O <=> Glutathione + (R)-Lactate (R01736, EC 3.1.2.6). Catalysed by hydroxyacylglutathione hydrolase: AB870_03455, AB870_10590.
  2-Keto-D-gluconic acid <=> D-Gluconic acid. D-Gluconic acid + NADP+ <=> 2-Keto-D-gluconic acid + NADPH + H+ (R01739, EC 1.1.1.215). Catalysed by glyoxylate/hydroxypyruvate/2-ketogluconate reductase: AB870_07205, AB870_15560.
  2-Keto-D-gluconic acid <=> D-Gluconic acid. D-Gluconic acid + FAD <=> 2-Keto-D-gluconic acid + FADH2 (R01741, EC 1.1.99.3). Catalysed by gluconate 2-dehydrogenase alpha chain: AB870_19035; gluconate 2-dehydrogenase gamma chain: AB870_19030; gluconate 2-dehydrogenase (acceptor) , cytochrome c subunit: AB870_19040.
  O-Acetyl-L-homoserine <=> L-Homoserine. Acetyl-CoA + L-Homoserine <=> CoA + O-Acetyl-L-homoserine (R01776, EC 2.3.1.31). Catalysed by homoserine O-acetyltransferase/O-succinyltransferase: AB870_12710.
  O-Acetyl-L-homoserine <=> L-Homocysteine. O-Acetyl-L-homoserine + Thiosulfate + Thioredoxin + H+ <=> L-Homocysteine + Sulfite + Thioredoxin disulfide + Acetate (R02026). Catalysed by O-acetylhomoserine (thiol)-lyase: AB870_01785, AB870_11715.
  Imidazole-4-acetaldehyde <=> Imidazole-4-acetate. Imidazole-4-acetaldehyde + NAD+ + H2O <=> Imidazole-4-acetate + NADH + H+ (R04065, EC 1.2.1.3). Catalysed by aldehyde dehydrogenase (NAD+): AB870_04160, AB870_17680, AB870_21780.
  N-Methylhistamine <=> Methylimidazole acetaldehyde. N-Methylhistamine + H2O + Oxygen <=> Methylimidazole acetaldehyde + Ammonia + Hydrogen peroxide (R04674, EC 1.4.3.4). Catalysed by monoamine oxidase: AB870_18685.
  Nicotinamide-beta-riboside <=> Nicotinamide D-ribonucleotide. Nicotinamide D-ribonucleotide + H2O <=> Nicotinamide-beta-riboside + Orthophosphate (R02323, EC 3.1.3.5). Catalysed by 5'-nucleotidase: AB870_15290; 5'/3'-nucleotidase: AB870_20360.
  Nicotinamide D-ribonucleotide <=> NAD+. ATP + Nicotinamide D-ribonucleotide <=> Diphosphate + NAD+ (R00137, EC 2.7.7.18). Catalysed by nicotinate-nucleotide adenylyltransferase: AB870_05795.
  Nicotinamide D-ribonucleotide <=> Nicotinate D-ribonucleotide. Nicotinamide D-ribonucleotide + H2O <=> Nicotinate D-ribonucleotide + Ammonia (R02322, EC 3.5.1.42). Catalysed by nicotinamide-nucleotide amidase: AB870_08245.
  2,4-Diketo-3-deoxy-L-fuconate <=> (S)-Lactate. 2,4-Diketo-3-deoxy-L-fuconate + H2O <=> (S)-Lactate + Pyruvate (R10691, EC 3.7.1.26). Catalysed by 2,4-didehydro-3-deoxy-L-rhamnonate hydrolase: AB870_20870, AB870_23080.
  Deoxyuridine <=> dUMP. dUMP + H2O <=> Deoxyuridine + Orthophosphate (R02102, EC 3.1.3.5). Catalysed by 5'-nucleotidase: AB870_15290; 5'/3'-nucleotidase: AB870_20360.
  (R)-Lactaldehyde <=> Methylglyoxal. (R)-Lactaldehyde + NAD+ <=> Methylglyoxal + NADH + H+ (R02527, EC 1.1.1.79). Catalysed by glyoxylate/hydroxypyruvate reductase: AB870_13295, AB870_14620.
  (R)-S-Lactoylglutathione <=> Methylglyoxal. (R)-S-Lactoylglutathione <=> Glutathione + Methylglyoxal (R02530, EC 4.4.1.5). Catalysed by lactoylglutathione lyase: AB870_08045.
  beta-D-Fructose 6-phosphate <=> alpha-D-Glucose 6-phosphate. alpha-D-Glucose 6-phosphate <=> beta-D-Fructose 6-phosphate (R02740, EC 5.3.1.9). Catalysed by glucose-6-phosphate isomerase: AB870_00810.
  3-Oxoacyl-[acyl-carrier protein] <=> (3R)-3-Hydroxyacyl-[acyl-carrier protein]. (3R)-3-Hydroxyacyl-[acyl-carrier protein] + NADP+ <=> 3-Oxoacyl-[acyl-carrier protein] + NADPH + H+ (R02767, EC 1.1.1.100). Catalysed by 3-oxoacyl-[acyl-carrier protein] reductase: AB870_00880, AB870_02455, AB870_04475, AB870_05755, AB870_06345, fabG, AB870_14635, AB870_20875, AB870_22520.
  (3R)-3-Hydroxyacyl-[acyl-carrier protein] <=> trans-2,3-Dehydroacyl-[acyl-carrier protein]. (3R)-3-Hydroxyacyl-[acyl-carrier protein] <=> trans-2,3-Dehydroacyl-[acyl-carrier protein] + H2O (R10208, EC 4.2.1.59). Catalysed by 3-hydroxyacyl-[acyl-carrier-protein] dehydratase: AB870_21545.
  UDP-N-acetylmuramoyl-L-alanine <=> UDP-N-acetylmuramoyl-L-alanyl-D-glutamate. ATP + UDP-N-acetylmuramoyl-L-alanine + D-Glutamate <=> ADP + Orthophosphate + UDP-N-acetylmuramoyl-L-alanyl-D-glutamate (R02783, EC 6.3.2.9). Catalysed by UDP-N-acetylmuramoylalanine--D-glutamate ligase: AB870_08570.
  UDP-N-acetylmuramoyl-L-alanyl-gamma-D-glutamyl-L-lysine <=> UDPMurNAc(oyl-L-Ala-D-gamma-Glu-L-Lys-D-Ala-D-Ala). ATP + UDP-N-acetylmuramoyl-L-alanyl-gamma-D-glutamyl-L-lysine + D-Alanyl-D-alanine <=> ADP + Orthophosphate + UDPMurNAc(oyl-L-Ala-D-gamma-Glu-L-Lys-D-Ala-D-Ala) (R04573, EC 6.3.2.10). Catalysed by UDP-N-acetylmuramoyl-tripeptide--D-alanyl-D-alanine ligase: AB870_08580.
  UDPMurNAc(oyl-L-Ala-D-gamma-Glu-L-Lys-D-Ala-D-Ala) <=> MurAc(oyl-L-Ala-D-gamma-Glu-L-Lys-D-Ala-D-Ala)-diphospho-undecaprenol. UDPMurNAc(oyl-L-Ala-D-gamma-Glu-L-Lys-D-Ala-D-Ala) + di-trans,poly-cis-Undecaprenyl phosphate <=> UMP + MurAc(oyl-L-Ala-D-gamma-Glu-L-Lys-D-Ala-D-Ala)-diphospho-undecaprenol (R05629, EC 2.7.8.13). Catalysed by phospho-N-acetylmuramoyl-pentapeptide-transferase: AB870_08575.
  MurAc(oyl-L-Ala-D-gamma-Glu-L-Lys-D-Ala-D-Ala)-diphospho-undecaprenol <=> Undecaprenyl-diphospho-N-acetylmuramoyl-(N-acetylglucosamine)-L-alanyl-gamma-D-glutamyl-L-lysyl-D-alanyl-D-alanine. MurAc(oyl-L-Ala-D-gamma-Glu-L-Lys-D-Ala-D-Ala)-diphospho-undecaprenol + UDP-N-acetyl-alpha-D-glucosamine <=> Undecaprenyl-diphospho-N-acetylmuramoyl-(N-acetylglucosamine)-L-alanyl-gamma-D-glutamyl-L-lysyl-D-alanyl-D-alanine + UDP (R05662, EC 2.4.1.227). Catalysed by UDP-N-acetylglucosamine--N-acetylmuramyl-(pentapeptide) pyrophosphoryl-undecaprenol N-acetylglucosamine transferase: AB870_08560.
  XTP <=> Xanthosine 5'-phosphate. XTP + H2O <=> Xanthosine 5'-phosphate + Diphosphate (R02720, EC 3.6.1.66). Catalysed by XTP/dITP diphosphohydrolase: AB870_02125.
  5-Hydroxyindoleacetaldehyde <=> Serotonin. Serotonin + H2O + Oxygen <=> 5-Hydroxyindoleacetaldehyde + Ammonia + Hydrogen peroxide (R02908, EC 1.4.3.4). Catalysed by monoamine oxidase: AB870_18685.
  Pantetheine <=> Pantetheine 4'-phosphate. ATP + Pantetheine <=> ADP + Pantetheine 4'-phosphate (R02971, EC 2.7.1.33). Catalysed by type III pantothenate kinase: AB870_25745.
  3-Mercaptolactate <=> Mercaptopyruvate. 3-Mercaptolactate + NAD+ <=> Mercaptopyruvate + NADH + H+ (R03104, EC 1.1.1.27). Catalysed by L-lactate dehydrogenase: AB870_21950.
  UDP-N-acetylmuramoyl-L-alanine <=> UDP-N-acetylmuramate. ATP + UDP-N-acetylmuramate + L-Alanine <=> ADP + Orthophosphate + UDP-N-acetylmuramoyl-L-alanine (R03193, EC 6.3.2.8). Catalysed by UDP-N-acetylmuramate--alanine ligase: AB870_08555.
  4-Trimethylammoniobutanal <=> 4-Trimethylammoniobutanoate. 4-Trimethylammoniobutanal + NAD+ + H2O <=> 4-Trimethylammoniobutanoate + NADH + H+ (R03283, EC 1.2.1.3). Catalysed by aldehyde dehydrogenase (NAD+): AB870_04160, AB870_17680, AB870_21780.
  2-Carboxy-2,5-dihydro-5-oxofuran-2-acetate <=> 3-Carboxy-cis,cis-muconate (R03307, EC 5.5.1.2). Catalysed by 3-carboxy-cis,cis-muconate cycloisomerase: AB870_16425.
  3-Carboxy-cis,cis-muconate <=> 3,4-Dihydroxybenzoate. 3,4-Dihydroxybenzoate + Oxygen <=> 3-Carboxy-cis,cis-muconate (R01631, EC 1.13.11.3). Catalysed by protocatechuate 3,4-dioxygenase, alpha subunit: AB870_16420; protocatechuate 3,4-dioxygenase, beta subunit: AB870_16415.
  3-(2,3-Dihydroxyphenyl)propanoate <=> 2-Hydroxy-6-oxonona-2,4-diene-1,9-dioate. 3-(2,3-Dihydroxyphenyl)propanoate + Oxygen <=> 2-Hydroxy-6-oxonona-2,4-diene-1,9-dioate (R04376, EC 1.13.11.16). Catalysed by 2,3-dihydroxyphenylpropionate 1,2-dioxygenase: mhpB.
  2-Carboxy-2,5-dihydro-5-oxofuran-2-acetate <=> 2-Oxo-2,3-dihydrofuran-5-acetate. 2-Carboxy-2,5-dihydro-5-oxofuran-2-acetate <=> 2-Oxo-2,3-dihydrofuran-5-acetate + CO2 (R03470, EC 4.1.1.44). Catalysed by 4-carboxymuconolactone decarboxylase: AB870_16430.
  3'-AMP <=> Adenosine. 3'-AMP + H2O <=> Adenosine + Orthophosphate (R01562, EC 3.1.3.6). Catalysed by 5'/3'-nucleotidase: AB870_20360.
  3'-UMP <=> Uridine. 3'-UMP + H2O <=> Uridine + Orthophosphate (R01877, EC 3.1.3.6). Catalysed by 5'/3'-nucleotidase: AB870_20360.
  Carbamate <=> Carbamoyl phosphate. ATP + Carbamate <=> ADP + Carbamoyl phosphate (R01395, EC 6.3.5.5). Catalysed by carbamoyl-phosphate synthase large subunit: AB870_03335; carbamoyl-phosphate synthase small subunit: AB870_03345.
  Hydrogen selenide <=> Selenophosphoric acid. ATP + Hydrogen selenide + H2O <=> AMP + Selenophosphoric acid + Orthophosphate (R03595, EC 2.7.9.3). Catalysed by selenide, water dikinase: AB870_04265.
  Selenophosphoric acid <=> L-Selenocysteinyl-tRNA(Sec). L-Seryl-tRNA(Sec) + Selenophosphoric acid <=> L-Selenocysteinyl-tRNA(Sec) + Orthophosphate (R08219, EC 2.9.1.1). Catalysed by L-seryl-tRNA(Ser) seleniumtransferase: AB870_18670.
  Glutaminyl-tRNA <=> L-Glutamine. ATP + L-Glutamine + tRNA(Gln) <=> AMP + Diphosphate + Glutaminyl-tRNA (R03652, EC 6.1.1.18). Catalysed by glutaminyl-tRNA synthetase: AB870_19300.
  Aminoacetone <=> Methylglyoxal. Aminoacetone + H2O + Oxygen <=> Methylglyoxal + Ammonia + Hydrogen peroxide (R02529, EC 1.4.3.4). Catalysed by monoamine oxidase: AB870_18685.
  Phylloquinone <=> Phylloquinol. Phylloquinone + NADH + H+ <=> Phylloquinol + NAD+ (R03816, EC 1.6.5.2). Catalysed by NAD(P)H dehydrogenase (quinone): AB870_01805, AB870_05935, AB870_26035.
  Glutaminyl-tRNA <=> L-Glutamyl-tRNA(Gln). Glutaminyl-tRNA + L-Glutamate + Orthophosphate + ADP <=> L-Glutamyl-tRNA(Gln) + L-Glutamine + ATP + H2O (R03905, EC 6.3.5.7). Catalysed by aspartyl-tRNA(Asn)/glutamyl-tRNA(Gln) amidotransferase subunit A: AB870_03890; aspartyl-tRNA(Asn)/glutamyl-tRNA(Gln) amidotransferase subunit B: gatB (AB870_12415).
  3'-CMP <=> Cytidine. 3'-CMP + H2O <=> Cytidine + Orthophosphate (R02370, EC 3.1.3.6). Catalysed by 5'/3'-nucleotidase: AB870_20360.
  Chloranil <=> Tetrachlorohydroquinone. Tetrachlorohydroquinone + NAD+ <=> Chloranil + NADH + H+ (R11585, EC 1.1.1.404). Catalysed by tetrachlorobenzoquinone reductase: AB870_17050, AB870_18760.
  3-Hydroxyisovaleryl-CoA <=> 3-Methylcrotonyl-CoA. 3-Hydroxyisovaleryl-CoA <=> 3-Methylcrotonyl-CoA + H2O (R04137, EC 4.2.1.17). Catalysed by enoyl-CoA hydratase: AB870_08675.
  2-Aminoethylphosphonate <=> Phosphonoacetaldehyde. 2-Aminoethylphosphonate + Pyruvate <=> Phosphonoacetaldehyde + L-Alanine (R04152, EC 2.6.1.37). Catalysed by 2-aminoethylphosphonate-pyruvate transaminase: AB870_14295, AB870_18100.
  (2S,3S)-3-Hydroxy-2-methylbutanoyl-CoA <=> 2-Methylbut-2-enoyl-CoA. (2S,3S)-3-Hydroxy-2-methylbutanoyl-CoA <=> 2-Methylbut-2-enoyl-CoA + H2O (R04204, EC 4.2.1.17). Catalysed by enoyl-CoA hydratase: AB870_08675.
  2-Methylbut-2-enoyl-CoA <=> (S)-2-Methylbutanoyl-CoA. (S)-2-Methylbutanoyl-CoA + Acceptor <=> 2-Methylbut-2-enoyl-CoA + Reduced acceptor (R03172, EC 1.3.8.7). Catalysed by acyl-CoA dehydrogenase: AB870_03405, AB870_19870.
  (1E)-4-Oxobut-1-ene-1,2,4-tricarboxylate <=> (1E,3E)-4-Hydroxybuta-1,3-diene-1,2,4-tricarboxylate (R07839, EC 5.3.2.8). Catalysed by 4-oxalomesaconate tautomerase: AB870_12675.
  O-1-Alk-1-enyl-2-acyl-sn-glycero-3-phosphoethanolamine <=> 2-Acyl-1-(1-alkenyl)-sn-glycero-3-phosphate. O-1-Alk-1-enyl-2-acyl-sn-glycero-3-phosphoethanolamine + H2O <=> 2-Acyl-1-(1-alkenyl)-sn-glycero-3-phosphate + Ethanolamine (R07385, EC 3.1.4.4). Catalysed by phospholipase D1/2: AB870_00235.
  4-Carboxy-4-hydroxy-2-oxoadipate <=> (1E)-4-Oxobut-1-ene-1,2,4-tricarboxylate. 4-Carboxy-4-hydroxy-2-oxoadipate <=> (1E)-4-Oxobut-1-ene-1,2,4-tricarboxylate + H2O (R04478, EC 4.2.1.83). Catalysed by 4-oxalomesaconate hydratase: AB870_12665.
  3-(3-Hydroxyphenyl)propanoic acid <=> 3-(2,3-Dihydroxyphenyl)propanoate. 3-(3-Hydroxyphenyl)propanoic acid + Oxygen + NADH + H+ <=> 3-(2,3-Dihydroxyphenyl)propanoate + H2O + NAD+ (R06786, EC 1.14.13.127). Catalysed by 3-(3-hydroxy-phenyl)propionate hydroxylase: AB870_09220, AB870_13125, AB870_14930.
  Phenylpropanoate <=> cis-3-(Carboxy-ethyl)-3,5-cyclo-hexadiene-1,2-diol. Phenylpropanoate + Oxygen + NADH + H+ <=> cis-3-(Carboxy-ethyl)-3,5-cyclo-hexadiene-1,2-diol + NAD+ (R06782, EC 1.14.12.19). Catalysed by 3-phenylpropionate/trans-cinnamate dioxygenase ferredoxin reductase component: AB870_00390.
  5-Hydroxyindoleacetaldehyde <=> 5-Hydroxyindoleacetate. 5-Hydroxyindoleacetaldehyde + NAD+ + H2O <=> 5-Hydroxyindoleacetate + H+ + NADH (R04903, EC 1.2.1.3). Catalysed by aldehyde dehydrogenase (NAD+): AB870_04160, AB870_17680, AB870_21780.
  5-Hydroxykynurenamine <=> 4,6-Dihydroxyquinoline. 5-Hydroxykynurenamine + H2O + Oxygen <=> 4,6-Dihydroxyquinoline + Ammonia + Hydrogen peroxide + H2O (R04908, EC 1.4.3.4). Catalysed by monoamine oxidase: AB870_18685.
  Se-Methyl-L-selenocysteine <=> Methaneselenol. Se-Methyl-L-selenocysteine + H2O <=> Pyruvate + Ammonia + Methaneselenol (R09366, EC 4.4.1.1). Catalysed by cystathionine gamma-lyase: AB870_15495.
  L-Selenocystathionine <=> Selenohomocysteine. L-Selenocystathionine + H2O <=> Selenohomocysteine + Ammonia + Pyruvate (R04941, EC 4.4.1.13). Catalysed by cysteine-S-conjugate beta-lyase: AB870_01200, AB870_11650.
  Selenohomocysteine <=> L-Selenomethionine. Selenohomocysteine + 5-Methyltetrahydropteroyltri-L-glutamate <=> L-Selenomethionine + Tetrahydropteroyltri-L-glutamate (R09365, EC 2.1.1.13, 2.1.1.14). Catalysed by 5-methyltetrahydrofolate--homocysteine methyltransferase: AB870_13505, AB870_13510; 5-methyltetrahydropteroyltriglutamate--homocysteine methyltransferase: AB870_03955, AB870_22270.
  L-Selenomethionine <=> Methaneselenol. L-Selenomethionine + H2O <=> Methaneselenol + Ammonia + 2-Oxobutanoate (R04770, EC 4.4.1.1). Catalysed by cystathionine gamma-lyase: AB870_15495.
  L-Selenomethionine <=> Selenomethionyl-tRNA(Met). ATP + L-Selenomethionine + tRNA(Met) <=> AMP + Diphosphate + Selenomethionyl-tRNA(Met) (R04773, EC 6.1.1.10). Catalysed by methionyl-tRNA synthetase: AB870_17600.
  Guanosine 3'-phosphate <=> Guanosine. Guanosine 3'-phosphate + H2O <=> Guanosine + Orthophosphate (R02148, EC 3.1.3.6). Catalysed by 5'/3'-nucleotidase: AB870_20360.
  trans-3-Chloroacrylic acid <=> trans-3-Chloroallyl aldehyde. trans-3-Chloroallyl aldehyde + H2O <=> trans-3-Chloroacrylic acid + 2 H+ (R05237, EC 1.2.1.3). Catalysed by aldehyde dehydrogenase (NAD+): AB870_04160, AB870_17680, AB870_21780.
  trans-3-Chloroallyl aldehyde <=> trans-3-Chloro-2-propene-1-ol. trans-3-Chloro-2-propene-1-ol + NAD+ <=> trans-3-Chloroallyl aldehyde + NADH + H+ (R05233, EC 1.1.1.1). Catalysed by S-(hydroxymethyl)glutathione dehydrogenase / alcohol dehydrogenase: AB870_07455; alcohol dehydrogenase: AB870_09120.
  cis-3-Chloroacrylic acid <=> cis-3-Chloroallyl aldehyde. cis-3-Chloroallyl aldehyde + H2O <=> cis-3-Chloroacrylic acid + 2 H+ (R05238, EC 1.2.1.3). Catalysed by aldehyde dehydrogenase (NAD+): AB870_04160, AB870_17680, AB870_21780.
  cis-3-Chloroallyl aldehyde <=> cis-3-Chloro-2-propene-1-ol. cis-3-Chloro-2-propene-1-ol + NAD+ <=> cis-3-Chloroallyl aldehyde + NADH + H+ (R05234, EC 1.1.1.1). Catalysed by S-(hydroxymethyl)glutathione dehydrogenase / alcohol dehydrogenase: AB870_07455; alcohol dehydrogenase: AB870_09120.
  Chloroacetic acid <=> Chloroacetaldehyde. Chloroacetaldehyde + NAD+ + H2O <=> Chloroacetic acid + NADH + H+ (R05286, EC 1.2.1.3). Catalysed by aldehyde dehydrogenase (NAD+): AB870_04160, AB870_17680, AB870_21780.
  Chloroacetic acid <=> Glycolate. Chloroacetic acid + H2O <=> Glycolate + Hydrochloric acid (R05287, EC 3.8.1.2). Catalysed by 2-haloacid dehalogenase: AB870_19065.
  Adipyl-CoA <=> 5-Carboxy-2-pentenoyl-CoA. Adipyl-CoA + FAD <=> 5-Carboxy-2-pentenoyl-CoA + FADH2 (R06943, EC 1.3.99.-). Catalysed by acyl-CoA dehydrogenase: AB870_05485.
  Fluorene <=> Fluoren-9-ol. Fluorene + Oxygen + NADH + H+ <=> Fluoren-9-ol + NAD+ + H2O (R05422, EC 1.14.12.12, 1.14.12.-). Catalysed by naphthalene 1,2-dioxygenase ferredoxin component: AB870_06320; naphthalene 1,2-dioxygenase ferredoxin reductase component: AB870_06335.
  cis-2-Chloro-4-carboxymethylenebut-2-en-1,4-olide <=> 2-Chloromaleylacetate. cis-2-Chloro-4-carboxymethylenebut-2-en-1,4-olide + H2O <=> 2-Chloromaleylacetate (R05511, EC 3.1.1.45). Catalysed by carboxymethylenebutenolidase: AB870_02940, AB870_09920.
  D-Galactarate <=> 5-Dehydro-4-deoxy-D-glucarate. D-Galactarate <=> 5-Dehydro-4-deoxy-D-glucarate + H2O (R05608, EC 4.2.1.42). Catalysed by galactarate dehydratase: AB870_06925.
  Cobalt-precorrin 3 <=> Cobalt-precorrin 4. Cobalt-precorrin 3 + S-Adenosyl-L-methionine <=> Cobalt-precorrin 4 + S-Adenosyl-L-homocysteine (R05809, EC 2.1.1.131). Catalysed by cobalt-precorrin 5A hydrolase / cobalt-factor III methyltransferase / precorrin-3B C17-methyltransferase: AB870_05600.
  D-Sorbitol <=> Sorbitol 6-phosphate. Protein N(pi)-phospho-L-histidine + D-Sorbitol <=> Protein histidine + Sorbitol 6-phosphate (R05820, EC 2.7.1.198). Catalysed by glucitol/sorbitol PTS system EIIA component: AB870_23920; glucitol/sorbitol PTS system EIIC component: AB870_23930.
  L-Allothreonine <=> Glycine. L-Allothreonine <=> Glycine + Acetaldehyde (R06171, EC 4.1.2.48). Catalysed by threonine aldolase: AB870_03015.
  (R,R)-Tartaric acid <=> 2-Hydroxy-3-oxosuccinate. (R,R)-Tartaric acid + NAD+ <=> 2-Hydroxy-3-oxosuccinate + NADH + H+ (R06180, EC 1.1.1.93). Catalysed by tartrate dehydrogenase/decarboxylase / D-malate dehydrogenase: AB870_15005.
  Anthracene <=> Anthracene-cis-1,2-dihydrodiol. Anthracene + Oxygen + NADH + H+ <=> Anthracene-cis-1,2-dihydrodiol + NAD+ (R07704, EC 1.14.12.12). Catalysed by naphthalene 1,2-dioxygenase ferredoxin component: AB870_06320; naphthalene 1,2-dioxygenase ferredoxin reductase component: AB870_06335.
  4-Fluoromuconolactone <=> 2-Maleylacetate. 4-Fluoromuconolactone + H2O <=> 2-Maleylacetate + Hydrofluoric acid (R08121, EC 3.1.1.45). Catalysed by carboxymethylenebutenolidase: AB870_02940, AB870_09920.
  Ethanol <=> Acetaldehyde. Ethanol + Ubiquinone <=> Acetaldehyde + Ubiquinol (R09479, EC 1.1.5.5). Catalysed by alcohol dehydrogenase (quinone), cytochrome c subunit: AB870_19040.
  Linamarin <=> Acetone cyanohydrin. Linamarin + H2O <=> Acetone cyanohydrin + beta-D-Glucose (R10040, EC 3.2.1.21). Catalysed by beta-glucosidase: AB870_14995.
  2-Dehydro-3-deoxy-L-fuconate <=> 2,4-Diketo-3-deoxy-L-fuconate. 2-Dehydro-3-deoxy-L-fuconate + NAD+ <=> 2,4-Diketo-3-deoxy-L-fuconate + NADH + H+ (R10690, EC 1.1.1.434). Catalysed by 2-dehydro-3-deoxy-L-fuconate 4-dehydrogenase: AB870_20865.
  (S)-2-Aminobutanoate <=> 2-Oxobutanoate. (S)-2-Aminobutanoate + 2-Oxoglutarate <=> 2-Oxobutanoate + L-Glutamate (R10991, EC 2.6.1.42). Catalysed by branched-chain amino acid aminotransferase: AB870_14495.
  (S)-2-Aminobutanoate <=> gamma-L-Glutamyl-L-2-aminobutyrate. ATP + L-Glutamate + (S)-2-Aminobutanoate <=> ADP + Orthophosphate + gamma-L-Glutamyl-L-2-aminobutyrate (R10993, EC 6.3.2.2). Catalysed by glutamate---cysteine ligase: AB870_01490, AB870_13790.
  gamma-L-Glutamyl-L-2-aminobutyrate <=> Ophthalmate. ATP + gamma-L-Glutamyl-L-2-aminobutyrate + Glycine <=> ADP + Orthophosphate + Ophthalmate (R10994, EC 6.3.2.3). Catalysed by glutathione synthase: AB870_13800.
  Oxamate <=> Oxalate. Oxamate + H2O <=> Oxalate + Ammonia (R11617, EC 3.5.1.126). Catalysed by oxamate amidohydrolase: AB870_23140.
  Acyl-[acyl-carrier protein] <=> Acyl phosphate. Acyl-[acyl-carrier protein] + Orthophosphate <=> Acyl phosphate + Acyl-carrier protein (R12240, EC 2.3.1.274). Catalysed by phosphate acyltransferase: AB870_07120.
  Daidzin <=> Daidzein. Daidzin + H2O <=> Daidzein + beta-D-Glucose (R13051, EC 3.2.1.21). Catalysed by beta-glucosidase: AB870_14995.
  Acyl-[acyl-carrier protein] + Malonyl-[acyl-carrier protein] <=> 3-Oxoacyl-[acyl-carrier protein] + CO2 + Acyl-carrier protein (R02768, EC 2.3.1.179). Catalysed by 3-oxoacyl-[acyl-carrier-protein] synthase II: AB870_07095.

Other genes on the map
  AB870_09385: ubiquinol-cytochrome c reductase iron-sulfur subunit [K00411; EC 7.1.1.8]
  AB870_09380: cytochrome [K00412]
  AB870_09375: cytochrome [K00413]
  AB870_26265: cyd operon protein YbgT [K00424; EC 7.1.1.7]
  AB870_06250: aminotransferase [K00507; EC 1.14.19.1]
  AB870_11130: F0F1 ATP synthase subunit [K02108]
  AB870_11120: F0F1 ATP synthase subunit [K02109]
  AB870_11125: F0F1 ATP synthase subunit [K02110]
  AB870_11110: F0F1 ATP synthase subunit alpha [K02111; EC 7.1.2.2, 7.2.2.1]
  AB870_11100: F0F1 ATP synthase subunit beta [K02112; EC 7.1.2.2, 7.2.2.1]
  AB870_11115: F0F1 ATP synthase subunit delta [K02113]
  AB870_11095: F0F1 ATP synthase subunit epsilon [K02114]
  AB870_21955: F0F1 ATP synthase subunit epsilon [K02114]
  AB870_11105: F0F1 ATP synthase subunit gamma [K02115]
  AB870_13940: cytochrome c oxidase assembly protein [K02258]
  AB870_10310: cytochrome c oxidase subunit I [K02274; EC 7.1.1.9]
  AB870_13935: cytochrome c oxidase subunit I [K02274; EC 7.1.1.9]
  AB870_10315: cytochrome [K02275; EC 7.1.1.9]
  AB870_13930: cytochrome c oxidase subunit II [K02275; EC 7.1.1.9]
  AB870_10300: bb3-type cytochrome oxidase subunit IV [K02276; EC 7.1.1.9]
  AB870_10305: hypothetical protein [K02276; EC 7.1.1.9]
  AB870_13950: MFS transporter [K02276; EC 7.1.1.9]
  AB870_10295: cytochrome [K02277; EC 7.1.1.9]
  AB870_04325: cytochrome o ubiquinol oxidase subunit III [K02299]
  AB870_16275: cytochrome o ubiquinol oxidase subunit III [K02299]
  AB870_04320: cytochrome o ubiquinol oxidase subunit IV [K02300]
  AB870_16270: cytochrome o ubiquinol oxidase subunit IV [K02300]
  AB870_08980: hypothetical protein [K02639]
  AB870_07695: lipopolysaccharide heptosyltransferase I [K02841; EC 2.4.99.23]
  AB870_05125: lipopolysaccharide heptosyltransferase II [K02843; EC 2.4.99.24]
  AB870_10355: hypothetical protein [K02843; EC 2.4.99.24]
  AB870_04315: cell division protein [K03587; EC 3.4.16.4]
  AB870_08590: cell division protein [K03587; EC 3.4.16.4]
  AB870_15975: hypothetical protein [K03587; EC 3.4.16.4]
  AB870_08265: monofunctional biosynthetic peptidoglycan transglycosylase [K03814; EC 2.4.99.28]
  AB870_12615: Rieske (2Fe-2S) protein [K03862; EC 1.14.13.82]
  AB870_12610: Vanillate O-demethylase oxidoreductase [K03863]
  AB870_02945: pyridine nucleotide-disulfide oxidoreductase [K03885; EC 1.6.5.9]
  AB870_11665: pyridine nucleotide-disulfide oxidoreductase [K03885; EC 1.6.5.9]
  AB870_01470: penicillin-binding protein [K05366; EC 2.4.99.28, 3.4.16.4]
  AB870_09665: penicillin-binding protein [K05366; EC 2.4.99.28, 3.4.16.4]
  AB870_14845: penicillin-binding protein [K05366; EC 2.4.99.28, 3.4.16.4]
  AB870_11360: penicillin-binding protein 1C [K05367; EC 2.4.99.28]
  AB870_13660: peptidase [K07258; EC 3.4.16.4]
  AB870_05055: D-alanyl-D-alanine carboxypeptidase/D-alanyl-D-alanine-endopeptidase [K07259; EC 3.4.16.4, 3.4.21.-]
  AB870_06825: cytochrome [K08738]
  AB870_10510: cytochrome [K08738]
  AB870_26295: hypothetical protein [K08738]
  AB870_18690: hypothetical protein [K08906]

Modules complete in this genome
  Valine/isoleucine biosynthesis, pyruvate => valine / 2-oxobutanoate => isoleucine (M00019)
  Serine biosynthesis, glycerate-3P => serine (M00020)
  Tryptophan biosynthesis, chorismate => tryptophan (M00023)
  Phenylalanine biosynthesis, chorismate => phenylpyruvate => phenylalanine (M00024)
  Tyrosine biosynthesis, chorismate => HPP => tyrosine (M00025)
  Tetrahydrofolate biosynthesis, GTP => THF (M00126)
  Histidine biosynthesis, PRPP => histidine (M00026)
  Ornithine biosynthesis, glutamate => ornithine (M00028)
  De novo purine biosynthesis, PRPP + glutamine => IMP (M00048)
  Adenine ribonucleotide biosynthesis, IMP => ADP,ATP (M00049)
  Guanine ribonucleotide biosynthesis, IMP => GDP,GTP (M00050)
  Pyrimidine ribonucleotide biosynthesis, UMP => UDP/UTP,CDP/CTP (M00052)
  Deoxyribonucleotide biosynthesis, ADP/GDP/CDP/UDP => dATP/dGTP/dCTP/dUTP (M00053)
  beta-Oxidation, acyl-CoA synthesis (M00086)
  CMP-KDO biosynthesis, ribulose-5P => CMP-KDO (M00063)
  ADP-LDmanHep biosynthesis, sedoheptulose-7P => ADP-LDmanHep (M00064)
  Cytochrome bd ubiquinol oxidase (M00153)
  Tyrosine degradation, tyrosine => homogentisate (M00044)
  Histidine degradation, histidine => N-formiminoglutamate => glutamate (M00045)
  NADH:quinone oxidoreductase, prokaryotes (M00144)
  Succinate dehydrogenase, prokaryotes (M00149)
  Citrate cycle, first carbon oxidation, oxaloacetate => 2-oxoglutarate (M00010)
  Citrate cycle, second carbon oxidation, 2-oxoglutarate => oxaloacetate (M00011)
  Glyoxylate cycle (M00012)
  Glycolysis, core module involving three-carbon compounds (M00002)
  Gluconeogenesis, oxaloacetate => fructose-6P (M00003)
  PRPP biosynthesis, ribose-5P => PRPP (M00005)
  NAD biosynthesis, aspartate => quinolinate => NAD (M00115)
  Ubiquinone biosynthesis, prokaryotes, chorismate (+ polyprenyl-PP) => ubiquinol (M00117)
  Glutathione biosynthesis, glutamate => glutathione (M00118)
  Pantothenate biosynthesis, valine/L-aspartate => pantothenate (M00119)
  Pentose phosphate pathway, non-oxidative phase, fructose-6P => ribose-5P (M00007)
  Entner-Doudoroff pathway, glucose-6P => glyceraldehyde-3P + pyruvate (M00008)
  Citrate cycle (TCA cycle, Krebs cycle) (M00009)
  Proline biosynthesis, glutamate => proline (M00015)
  Lysine biosynthesis, succinyl-DAP pathway, aspartate => lysine (M00016)
  Threonine biosynthesis, aspartate => homoserine => threonine (M00018)
  Coenzyme A biosynthesis, pantothenate => CoA (M00120)
  Cobalamin biosynthesis, cobyrinate a,c-diamide => cobalamin (M00122)
  Biotin biosynthesis, pimeloyl-ACP/CoA => biotin (M00123)
  Trans-cinnamate degradation, trans-cinnamate => acetyl-CoA (M00545)
  Cytochrome bc1 complex respiratory unit (M00151)
  Cytochrome c oxidase, prokaryotes (M00155)
  UDP-Glc biosynthesis, Glc => UDP-Glc (M00549)
  Glycine cleavage system (M00621)
  Cytochrome o ubiquinol oxidase (M00417)
  Assimilatory nitrate reduction, nitrate => ammonia (M00531)
  Sulfur oxidation, SOX system, thiosulfate => sulfate (M00595)
  Isoleucine biosynthesis, threonine => 2-oxobutanoate => isoleucine (M00570)
  F-type ATPase, prokaryotes and chloroplasts (M00157)
  Leucine biosynthesis, 2-oxoisovalerate => 2-oxoisocaproate (M00432)
  Fatty acid biosynthesis, initiation (M00082)
  Fatty acid biosynthesis, elongation (M00083)
  CAM (Crassulacean acid metabolism), dark (M00168)
  Pyruvate oxidation, pyruvate => acetyl-CoA (M00307)
  beta-Oxidation (M00087)
  Phosphatidylethanolamine (PE) biosynthesis, PA => PS => PE (M00093)
  Salicylate degradation, salicylate => gentisate (M00638)
  Arginine biosynthesis, ornithine => arginine (M00844)
  dTDP-L-Rha biosynthesis, Glc-1P => dTDP-L-Rha (M00793)
  Arginine succinyltransferase pathway, arginine => glutamate (M00879)
  Lipoic acid biosynthesis, plants and bacteria, octanoyl-ACP => dihydrolipoyl-E2/H (M00881)
  Pyrimidine deoxyribonucleotide biosynthesis, UDP => dTTP (M00938)
  Proline degradation, proline => glutamate (M00970)
  Guanine ribonucleotide degradation, GMP => Urate (M00959)
  UDP-GlcNAc biosynthesis, prokaryotes, Fru-6P => UDP-GlcNAc (M00909)
  Adenine ribonucleotide degradation, AMP => Urate (M00958)
  UDP-MurNAc biosynthesis, Fru-6P => UDP-MurNAc (M00995)
  GDP-L-Fuc biosynthesis, GDP-Man => GDP-L-Fuc (M01016)
  PreQ1 biosynthesis, GTP => 7-Aminomethyl-7-deazaguanine (M00988)
  UDP-MurNAc biosynthesis, anhMurNAc => UDP-MurNAc (M00996)
  Sulfide oxidation, sulfide => sulfur (M00985)
  Methylcitrate cycle (M00982)
  GDP-Man biosynthesis, Fru-6P => GDP-Man (M01000)

Related pathways
  Glycolysis / Gluconeogenesis; Citrate cycle (TCA cycle); Pentose phosphate pathway; Pentose and glucuronate interconversions; Fructose and mannose metabolism; Galactose metabolism; Ascorbate and aldarate metabolism; Fatty acid biosynthesis; Fatty acid degradation; Ubiquinone and other terpenoid-quinone biosynthesis; Oxidative phosphorylation; Arginine biosynthesis; Purine metabolism; Pyrimidine metabolism; Alanine, aspartate and glutamate metabolism; Glycine, serine and threonine metabolism; Monobactam biosynthesis; Cysteine and methionine metabolism; Valine, leucine and isoleucine degradation; Valine, leucine and isoleucine biosynthesis; Lysine biosynthesis; Lysine degradation; Penicillin and cephalosporin biosynthesis; Arginine and proline metabolism; Carbapenem biosynthesis; Histidine metabolism; Tyrosine metabolism; Phenylalanine metabolism; Chlorocyclohexane and chlorobenzene degradation; Benzoate degradation; Fluorobenzoate degradation; Tryptophan metabolism; Phenylalanine, tyrosine and tryptophan biosynthesis; Novobiocin biosynthesis; Phenazine biosynthesis; beta-Alanine metabolism; Taurine and hypotaurine metabolism; Phosphonate and phosphinate metabolism; Selenocompound metabolism; Cyanoamino acid metabolism; D-Amino acid metabolism; Glutathione metabolism; Starch and sucrose metabolism; Amino sugar and nucleotide sugar metabolism; Streptomycin biosynthesis; Polyketide sugar unit biosynthesis; Acarbose and validamycin biosynthesis; Lipopolysaccharide biosynthesis; O-Antigen nucleotide sugar biosynthesis; O-Antigen repeat unit biosynthesis; Exopolysaccharide biosynthesis; Peptidoglycan biosynthesis; Teichoic acid biosynthesis; Glycerolipid metabolism; Inositol phosphate metabolism; Glycerophospholipid metabolism; alpha-Linolenic acid metabolism; Pyruvate metabolism; Dioxin degradation; Xylene degradation; Toluene degradation; Polycyclic aromatic hydrocarbon degradation; Chloroalkane and chloroalkene degradation; Naphthalene degradation; Aminobenzoate degradation; Glyoxylate and dicarboxylate metabolism; Nitrotoluene degradation; Propanoate metabolism; Ethylbenzene degradation; Styrene degradation; Butanoate metabolism; C5-Branched dibasic acid metabolism; One carbon pool by folate; Methane metabolism; Thiamine metabolism; Riboflavin metabolism; Vitamin B6 metabolism; Nicotinate and nicotinamide metabolism; Pantothenate and CoA biosynthesis; Biotin metabolism; Lipoic acid metabolism; Folate biosynthesis; Porphyrin metabolism; Terpenoid backbone biosynthesis; Pinene, camphor and geraniol degradation; Sesquiterpenoid and triterpenoid biosynthesis; Nitrogen metabolism; Sulfur metabolism; Caprolactam degradation; Degradation of flavonoids; Biosynthesis of various alkaloids; Biosynthesis of various antibiotics; Biosynthesis of various plant secondary metabolites; Biosynthesis of unsaturated fatty acids
